Biotin metabolism in Clostridium symbiosum ATCC 14940
Subsystem of AGORA 1.03 Clostridium symbiosum ATCC 14940, a genome-scale metabolic model of Clostridium symbiosum ATCC 14940. It holds 6 reactions and 7 genes.

1. adenosylmethionine-8-amino-7-oxononanoate transaminase, EC 2.6.1.62
   8-Amino-7-oxononanoate + S-Adenosyl-L-methionine <=> S-Adenosyl-4-methylthio-2-oxobutanoate + 7,8-Diaminononanoate  (cytosol)
   Genes: g.215864.CDS.2183

2. dethiobiotin synthase, EC 6.3.3.3
   ATP + carbon dioxide + 7,8-Diaminononanoate => ADP + Dethiobiotin + 3 proton + hydrogenphosphate  (cytosol)
   Genes: g.215864.CDS.1953

3. Biotin synthase, EC 2.8.1.6
   S-Adenosyl-L-methionine + Dethiobiotin + Sulfur => Biotin + 5-Deoxyadenosine + proton + L-methionine  (cytosol)
   Genes: g.215864.CDS.4261

4. biotin-[acetyl-CoA-carboxylase] ligase, irreversible
   Biotinyl-5-AMP + Diphosphate => ATP + Biotin + proton  (cytosol)
   Genes: g.215864.CDS.166

5. biotin-carboxyl-carrier-protein:carbon-dioxide ligase (ADP-forming)
   Holocarboxylase (biotin covalent bound to Lys residue of apoC) + ATP + Bicarbonate => ADP + Carboxybiotin-carboxyl-carrier protein + proton + hydrogenphosphate  (cytosol)
   Genes: g.215864.CDS.2894 and g.215864.CDS.166 and g.215864.CDS.2663 and g.215864.CDS.166

6. Biotinidase (Biotin), EC 3.5.1.12
   Biocytin + Water => Biotin + L-lysinium(1+)  (cytosol)
   Genes: g.215864.CDS.1418